One subsystem of E_lenta (behzadk/ParaGEM), a genome-scale metabolic model of an organism or community that the file does not name: 96 reactions and 45 genes.
The model file names no subsystems; reactions are grouped by the subsystem or pathway that their identifiers have in BiGG, VMH, KEGG or MetaCyc, so a group may be only a fragment of its pathway.

reaction | equation | compartment | EC | gene rule | PMID
1,2 diacylglycerol transport via flipping (periplasm to cytoplasm, n-C14:0) | 1,2-Diacyl-sn-glycerol (ditetradecanoyl, n-C14:0) [periplasm] -> 1,2-Diacyl-sn-glycerol (ditetradecanoyl, n-C14:0) [cytosol] | several | - | - | -
1,2 diacylglycerol transport via flipping (periplasm to cytoplasm, n-C16:1) | 1,2-Diacyl-sn-glycerol (dihexadec-9-enoyl, n-C16:1) [periplasm] -> 1,2-Diacyl-sn-glycerol (dihexadec-9-enoyl, n-C16:1) [cytosol] | several | - | - | -
1,2 diacylglycerol transport via flipping (periplasm to cytoplasm, n-C18:1) | 1,2-Diacyl-sn-glycerol (dioctadec-11-enoyl, n-C18:1) [periplasm] -> 1,2-Diacyl-sn-glycerol (dioctadec-11-enoyl, n-C18:1) [cytosol] | several | - | - | -
2-Acyl-sn-glycero-3-phosphatidate (n-C12:0) transporter via facilitated diffusion (periplasm) | 2-dodecanoyl-sn-glycerol 3-phosphate [periplasm] -> 2-dodecanoyl-sn-glycerol 3-phosphate [cytosol] | several | - | - | -
2-Acyl-sn-glycero-3-phosphoethanolamine (n-C12:0) transporter via facilitated diffusion (periplasm) | 2-Acyl-sn-glycero-3-phosphoethanolamine (n-C12:0) [periplasm] -> 2-Acyl-sn-glycero-3-phosphoethanolamine (n-C12:0) [cytosol] | several | - | - | -
2-Acyl-sn-glycero-3-phosphoethanolamine (n-C14:0) transporter via facilitated diffusion (periplasm) | 2-Acyl-sn-glycero-3-phosphoethanolamine (n-C14:0) [periplasm] -> 2-Acyl-sn-glycero-3-phosphoethanolamine (n-C14:0) [cytosol] | several | - | - | -
2-Acyl-sn-glycero-3-phosphoethanolamine (n-C16:0) transporter via facilitated diffusion (periplasm) | 2-Acyl-sn-glycero-3-phosphoethanolamine (n-C16:0) [periplasm] -> 2-Acyl-sn-glycero-3-phosphoethanolamine (n-C16:0) [cytosol] | several | - | - | -
2-Acyl-sn-glycero-3-phosphoethanolamine (n-C16:1) transporter via facilitated diffusion (periplasm) | 2-Acyl-sn-glycero-3-phosphoethanolamine (n-C16:1) [periplasm] -> 2-Acyl-sn-glycero-3-phosphoethanolamine (n-C16:1) [cytosol] | several | - | - | -
2-Acyl-sn-glycero-3-phosphoethanolamine (n-C18:0) transporter via facilitated diffusion (periplasm) | 2-Acyl-sn-glycero-3-phosphoethanolamine (n-C18:0) [periplasm] -> 2-Acyl-sn-glycero-3-phosphoethanolamine (n-C18:0) [cytosol] | several | - | - | -
2-Acyl-sn-glycero-3-phosphoethanolamine (n-C18:1) transporter via facilitated diffusion (periplasm) | 2-Acyl-sn-glycero-3-phosphoethanolamine (n-C18:1) [periplasm] -> 2-Acyl-sn-glycero-3-phosphoethanolamine (n-C18:1) [cytosol] | several | - | - | -
2-Acyl-sn-glycero-3-phosphoglycerol (n-C12:0) transporter via facilitated diffusion (periplasm) | 2-Acyl-sn-glycero-3-phosphoglycerol (n-C12:0) [periplasm] -> 2-Acyl-sn-glycero-3-phosphoglycerol (n-C12:0) [cytosol] | several | - | - | -
2-Acyl-sn-glycero-3-phosphoglycerol (n-C14:0) transporter via facilitated diffusion (periplasm) | 2-Acyl-sn-glycero-3-phosphoglycerol (n-C14:0) [periplasm] -> 2-Acyl-sn-glycero-3-phosphoglycerol (n-C14:0) [cytosol] | several | - | - | -
2-Acyl-sn-glycero-3-phosphoglycerol (n-C14:1) transporter via facilitated diffusion (periplasm) | 2-Acyl-sn-glycero-3-phosphoglycerol (n-C14:1) [periplasm] -> 2-Acyl-sn-glycero-3-phosphoglycerol (n-C14:1) [cytosol] | several | - | - | -
2-Acyl-sn-glycero-3-phosphoglycerol (n-C16:0) transporter via facilitated diffusion (periplasm) | 2-Acyl-sn-glycero-3-phosphoglycerol (n-C16:0) [periplasm] -> 2-Acyl-sn-glycero-3-phosphoglycerol (n-C16:0) [cytosol] | several | - | - | -
2-Acyl-sn-glycero-3-phosphoglycerol (n-C16:1) transporter via facilitated diffusion (periplasm) | 2-Acyl-sn-glycero-3-phosphoglycerol (n-C16:1) [periplasm] -> 2-Acyl-sn-glycero-3-phosphoglycerol (n-C16:1) [cytosol] | several | - | - | -
2-Acyl-sn-glycero-3-phosphoglycerol (n-C18:0) transporter via facilitated diffusion (periplasm) | 2-Acyl-sn-glycero-3-phosphoglycerol (n-C18:0) [periplasm] -> 2-Acyl-sn-glycero-3-phosphoglycerol (n-C18:0) [cytosol] | several | - | - | -
2-Acyl-sn-glycero-3-phosphoglycerol (n-C18:1) transporter via facilitated diffusion (periplasm) | 2-Acyl-sn-glycero-3-phosphoglycerol (n-C18:1) [periplasm] -> 2-Acyl-sn-glycero-3-phosphoglycerol (n-C18:1) [cytosol] | several | - | - | -
4 hydroxyphenylacetate transport in via proton symport periplasm | H+ [periplasm] + 4-Hydroxyphenylacetate [periplasm] -> H+ [cytosol] + 4-Hydroxyphenylacetate [cytosol] | several | - | ACV55328_1 | -
Adenine transport via proton symport (reversible) (periplasm) | Adenine [periplasm] + H+ [periplasm] <-> Adenine [cytosol] + H+ [cytosol] | several | - | ACV56477_1 | -
2-oxoglutarate reversible transport via symport (periplasm) | 2-Oxoglutarate [periplasm] + H+ [periplasm] <-> 2-Oxoglutarate [cytosol] + H+ [cytosol] | several | - | ACV54342_1 | -
D-alanyl-D-alanine (DalaDala) transport via ABC system (periplasm) | ATP [cytosol] + H2O [cytosol] + D-Alanyl-D-alanine [periplasm] -> ADP [cytosol] + D-Alanyl-D-alanine [cytosol] + H+ [cytosol] + Phosphate [cytosol] | several | - | ACV55191_1 and ACV55192_1 and ACV55193_1 and ACV55194_1 and ACV56112_1 | -
Arginine/agmatine antiport (periplasm) | Agmatine [cytosol] + L-Arginine [periplasm] <-> L-Arginine [cytosol] + Agmatine [periplasm] | several | - | ACV54659_1 or ACV56152_1 | -
Arginine/ornithine antiporter (periplasm) | Ornithine [cytosol] + L-Arginine [periplasm] <-> L-Arginine [cytosol] + Ornithine [periplasm] | several | - | ACV56455_1 or ACV56913_1 | -
Calcium transport via ABC system (periplasm) | ATP [cytosol] + H2O [cytosol] + Calcium [periplasm] -> ADP [cytosol] + Calcium [cytosol] + H+ [cytosol] + Phosphate [cytosol] | several | 3.6.3.8 | ACV55152_1 | -
L-Cysteinylglycine (Cys-Gly) transport via ABC system (periplasm) | ATP [cytosol] + H2O [cytosol] + Cys-Gly [periplasm] -> ADP [cytosol] + Cys-Gly [cytosol] + H+ [cytosol] + Phosphate [cytosol] | several | - | ACV55191_1 and ACV55192_1 and ACV55193_1 and ACV55194_1 and ACV56112_1 | -
D-carnitine outward transport (H+ antiport) | D-Carnitine [periplasm] + H+ [periplasm] <-> D-Carnitine [cytosol] + H+ [cytosol] | several | - | ACV54140_1 | -
L-carnitine outward transport (H+ antiport) | L-Carnitine [periplasm] + H+ [periplasm] <-> L-Carnitine [cytosol] + H+ [cytosol] | several | - | ACV54140_1 | -
Crotonobetaine transport via ABC system (periplasm) | ATP [cytosol] + H2O [cytosol] + Crotonobetaine [periplasm] -> ADP [cytosol] + Crotonobetaine [cytosol] + H+ [cytosol] + Phosphate [cytosol] | several | - | - | -
Cronobetaine outward transport (H+ antiport) | Crotonobetaine [periplasm] + H+ [periplasm] <-> Crotonobetaine [cytosol] + H+ [cytosol] | several | - | ACV54140_1 | -
D-galactose transport in via proton symport (periplasm) | D-Galactose [periplasm] + H+ [periplasm] -> D-Galactose [cytosol] + H+ [cytosol] | several | - | ACV56762_1 | -
D-glucose transport in via proton symport (periplasm) | D-Glucose [periplasm] + H+ [periplasm] -> D-Glucose [cytosol] + H+ [cytosol] | several | - | ACV56762_1 | -
4-aminobutyrate/glutamate antiport (periplasm) | 4-Aminobutanoate [cytosol] + L-Glutamate [periplasm] <-> L-Glutamate [cytosol] + 4-Aminobutanoate [periplasm] | several | - | ACV54142_1 | -
Glycine betaine transport via proton symport (periplasm) | Glycine betaine [periplasm] + H+ [periplasm] -> Glycine betaine [cytosol] + H+ [cytosol] | several | - | ACV54140_1 | -
H2O transport via diffusion (periplasm) | H2O [periplasm] <-> H2O [cytosol] | several | - | none (spontaneous) | -
ICITt kt | H+ [periplasm] + Isocitrate [periplasm] <-> H+ [cytosol] + Isocitrate [cytosol] | several | - | ACV54342_1 | -
L-isoleucine reversible transport via proton symport (periplasm) | H+ [periplasm] + L-Isoleucine [periplasm] <-> H+ [cytosol] + L-Isoleucine [cytosol] | several | - | ACV55419_1 | -
Lactose transport via proton aniport (periplasm) | Lactose [cytosol] + H+ [periplasm] -> H+ [cytosol] + Lactose [periplasm] | several | - | ACV55156_1 or ACV56261_1 | -
L-leucine reversible transport via proton symport (periplasm) | H+ [periplasm] + L-Leucine [periplasm] <-> H+ [cytosol] + L-Leucine [cytosol] | several | - | ACV55419_1 | -
L-methionine R-oxide transport via ABC system (periplasm) | ATP [cytosol] + H2O [cytosol] + L-methionine-R-sulfoxide [periplasm] -> ADP [cytosol] + H+ [cytosol] + L-methionine-R-sulfoxide [cytosol] + Phosphate [cytosol] | several | - | - | -
Manganese (Mn+2) transport in via proton symport (periplasm) | H+ [periplasm] + Mn2+ [periplasm] -> H+ [cytosol] + Mn2+ [cytosol] | several | - | ACV54162_1 | -
Ammonium transport out via K+ antiport (periplasm) | Potassium [cytosol] + Ammonium [periplasm] -> Ammonium [cytosol] + Potassium [periplasm] | several | - | ACV56481_1 | -
Phosphatidate transport via ABC system (n-C12:0, periplasm) | ATP [cytosol] + H2O [cytosol] + 1,2-didodecanoyl-sn-glycerol 3-phosphate [cytosol] -> ADP [cytosol] + H+ [cytosol] + Phosphate [cytosol] + 1,2-didodecanoyl-sn-glycerol 3-phosphate [periplasm] | several | - | ACV55237_1 or ACV55332_1 | -
Phosphatidate transport via ABC system (n-C14:0, periplasm) | ATP [cytosol] + H2O [cytosol] + 1,2-ditetradecanoyl-sn-glycerol 3-phosphate [cytosol] -> ADP [cytosol] + H+ [cytosol] + Phosphate [cytosol] + 1,2-ditetradecanoyl-sn-glycerol 3-phosphate [periplasm] | several | - | ACV55237_1 or ACV55332_1 | -
Phosphatidate transport via ABC system (n-C16:1, periplasm) | ATP [cytosol] + H2O [cytosol] + 1,2-dihexadec-9-enoyl-sn-glycerol 3-phosphate [cytosol] -> ADP [cytosol] + H+ [cytosol] + Phosphate [cytosol] + 1,2-dihexadec-9-enoyl-sn-glycerol 3-phosphate [periplasm] | several | - | ACV55237_1 or ACV55332_1 | -
Phosphatidate transport via ABC system (n-C18:1, periplasm) | ATP [cytosol] + H2O [cytosol] + 1,2-dioctadec-11-enoyl-sn-glycerol 3-phosphate [cytosol] -> ADP [cytosol] + H+ [cytosol] + Phosphate [cytosol] + 1,2-dioctadec-11-enoyl-sn-glycerol 3-phosphate [periplasm] | several | - | ACV55237_1 or ACV55332_1 | -
Phosphatidylethanolamine transport via ABC system (n-C12:0, periplasm) | ATP [cytosol] + H2O [cytosol] + Phosphatidylethanolamine (didodecanoyl, n-C12:0) [cytosol] -> ADP [cytosol] + H+ [cytosol] + Phosphate [cytosol] + Phosphatidylethanolamine (didodecanoyl, n-C12:0) [periplasm] | several | - | ACV55237_1 or ACV55332_1 | -
Phosphatidylethanolamine transport via ABC system (n-C14:0, periplasm) | ATP [cytosol] + H2O [cytosol] + Phosphatidylethanolamine (ditetradecanoyl, n-C14:0) [cytosol] -> ADP [cytosol] + H+ [cytosol] + Phosphate [cytosol] + Phosphatidylethanolamine (ditetradecanoyl, n-C14:0) [periplasm] | several | - | ACV55237_1 or ACV55332_1 | -
Phosphatidylethanolamine transport via ABC system (n-C16:0, periplasm) | ATP [cytosol] + H2O [cytosol] + Phosphatidylethanolamine (dihexadecanoyl, n-C16:0) [cytosol] -> ADP [cytosol] + H+ [cytosol] + Phosphate [cytosol] + Phosphatidylethanolamine (dihexadecanoyl, n-C16:0) [periplasm] | several | - | ACV55237_1 or ACV55332_1 | -
Phosphatidylethanolamine transport via ABC system (n-C16:1, periplasm) | ATP [cytosol] + H2O [cytosol] + Phosphatidylethanolamine (dihexadec-9enoyl, n-C16:1) [cytosol] -> ADP [cytosol] + H+ [cytosol] + Phosphate [cytosol] + Phosphatidylethanolamine (dihexadec-9enoyl, n-C16:1) [periplasm] | several | - | ACV55237_1 or ACV55332_1 | -
Phosphatidylethanolamine transport via ABC system (n-C18:0, periplasm) | ATP [cytosol] + H2O [cytosol] + Phosphatidylethanolamine (dioctadecanoyl, n-C18:0) [cytosol] -> ADP [cytosol] + H+ [cytosol] + Phosphate [cytosol] + Phosphatidylethanolamine (dioctadecanoyl, n-C18:0) [periplasm] | several | - | ACV55237_1 or ACV55332_1 | -
Phosphatidylethanolamine transport via ABC system (n-C18:1, periplasm) | ATP [cytosol] + H2O [cytosol] + Phosphatidylethanolamine (dioctadec-11-enoyl, n-C18:1) [cytosol] -> ADP [cytosol] + H+ [cytosol] + Phosphate [cytosol] + Phosphatidylethanolamine (dioctadec-11-enoyl, n-C18:1) [periplasm] | several | - | ACV55237_1 or ACV55332_1 | -
Phosphatidylglycerol transport via ABC system (n-C12:0, periplasm) | ATP [cytosol] + H2O [cytosol] + Phosphatidylglycerol (didodecanoyl, n-C12:0) [cytosol] -> ADP [cytosol] + H+ [cytosol] + Phosphate [cytosol] + Phosphatidylglycerol (didodecanoyl, n-C12:0) [periplasm] | several | - | ACV55237_1 or ACV55332_1 | -
Phosphatidylglycerol transport via ABC system (n-C14:0, periplasm) | ATP [cytosol] + H2O [cytosol] + Phosphatidylglycerol (ditetradecanoyl, n-C14:0) [cytosol] -> ADP [cytosol] + H+ [cytosol] + Phosphate [cytosol] + Phosphatidylglycerol (ditetradecanoyl, n-C14:0) [periplasm] | several | - | ACV55237_1 or ACV55332_1 | -
Phosphatidylglycerol transport via ABC system (n-C14:1, periplasm) | ATP [cytosol] + H2O [cytosol] + Phosphatidylglycerol (ditetradec-7-enoyl, n-C14:1) [cytosol] -> ADP [cytosol] + H+ [cytosol] + Phosphate [cytosol] + Phosphatidylglycerol (ditetradec-7-enoyl, n-C14:1) [periplasm] | several | - | ACV55237_1 or ACV55332_1 | -
Phosphatidylglycerol transport via ABC system (n-C16:0, periplasm) | ATP [cytosol] + H2O [cytosol] + Phosphatidylglycerol (dihexadecanoyl, n-C16:0) [cytosol] -> ADP [cytosol] + H+ [cytosol] + Phosphate [cytosol] + Phosphatidylglycerol (dihexadecanoyl, n-C16:0) [periplasm] | several | - | ACV55237_1 or ACV55332_1 | -
Phosphatidylglycerol transport via ABC system (n-C16:1, periplasm) | ATP [cytosol] + H2O [cytosol] + Phosphatidylglycerol (dihexadec-9-enoyl, n-C16:1) [cytosol] -> ADP [cytosol] + H+ [cytosol] + Phosphate [cytosol] + Phosphatidylglycerol (dihexadec-9-enoyl, n-C16:1) [periplasm] | several | - | ACV55237_1 or ACV55332_1 | -
Phosphatidylglycerol transport via ABC system (n-C18:0, periplasm) | ATP [cytosol] + H2O [cytosol] + Phosphatidylglycerol (dioctadecanoyl, n-C18:0) [cytosol] -> ADP [cytosol] + H+ [cytosol] + Phosphate [cytosol] + Phosphatidylglycerol (dioctadecanoyl, n-C18:0) [periplasm] | several | - | ACV55237_1 or ACV55332_1 | -
Phosphatidylglycerol transport via ABC system (n-C18:1, periplasm) | ATP [cytosol] + H2O [cytosol] + Phosphatidylglycerol (dioctadec-11-enoyl, n-C18:1) [cytosol] -> ADP [cytosol] + H+ [cytosol] + Phosphate [cytosol] + Phosphatidylglycerol (dioctadec-11-enoyl, n-C18:1) [periplasm] | several | - | ACV55237_1 or ACV55332_1 | -
Phosphatidylglycerophosphate transport via ABC system (n-C12:0, periplasm) | ATP [cytosol] + H2O [cytosol] + Phosphatidylglycerophosphate (didodecanoyl, n-C12:0) [cytosol] -> ADP [cytosol] + H+ [cytosol] + Phosphate [cytosol] + Phosphatidylglycerophosphate (didodecanoyl, n-C12:0) [periplasm] | several | - | ACV55237_1 or ACV55332_1 | -
Phosphatidylglycerophosphate transport via ABC system (n-C14:0, periplasm) | ATP [cytosol] + H2O [cytosol] + Phosphatidylglycerophosphate (ditetradecanoyl, n-C14:0) [cytosol] -> ADP [cytosol] + H+ [cytosol] + Phosphate [cytosol] + Phosphatidylglycerophosphate (ditetradecanoyl, n-C14:0) [periplasm] | several | - | ACV55237_1 or ACV55332_1 | -
Phosphatidylglycerophosphate transport via ABC system (n-C14:1, periplasm) | ATP [cytosol] + H2O [cytosol] + Phosphatidylglycerophosphate (ditetradec-7-enoyl, n-C14:1) [cytosol] -> ADP [cytosol] + H+ [cytosol] + Phosphate [cytosol] + Phosphatidylglycerophosphate (ditetradec-7-enoyl, n-C14:1) [periplasm] | several | - | ACV55237_1 or ACV55332_1 | -
Phosphatidylglycerophosphate transport via ABC system (n-C16:0, periplasm) | ATP [cytosol] + H2O [cytosol] + Phosphatidylglycerophosphate (dihexadecanoyl, n-C16:0) [cytosol] -> ADP [cytosol] + H+ [cytosol] + Phosphate [cytosol] + Phosphatidylglycerophosphate (dihexadecanoyl, n-C16:0) [periplasm] | several | - | ACV55237_1 or ACV55332_1 | -
Phosphatidylglycerophosphate transport via ABC system (n-C16:1, periplasm) | ATP [cytosol] + H2O [cytosol] + Phosphatidylglycerophosphate (dihexadec-9-enoyl, n-C16:1) [cytosol] -> ADP [cytosol] + H+ [cytosol] + Phosphate [cytosol] + Phosphatidylglycerophosphate (dihexadec-9-enoyl, n-C16:1) [periplasm] | several | - | ACV55237_1 or ACV55332_1 | -
Phosphatidylglycerophosphate transport via ABC system (n-C18:0, periplasm) | ATP [cytosol] + H2O [cytosol] + Phosphatidylglycerophosphate (dioctadecanoyl, n-C18:0) [cytosol] -> ADP [cytosol] + H+ [cytosol] + Phosphate [cytosol] + Phosphatidylglycerophosphate (dioctadecanoyl, n-C18:0) [periplasm] | several | - | ACV55237_1 or ACV55332_1 | -
Phosphatidylglycerophosphate transport via ABC system (n-C18:1, periplasm) | ATP [cytosol] + H2O [cytosol] + Phosphatidylglycerophosphate (dioctadec-11-enoyl, n-C18:1) [cytosol] -> ADP [cytosol] + H+ [cytosol] + Phosphate [cytosol] + Phosphatidylglycerophosphate (dioctadec-11-enoyl, n-C18:1) [periplasm] | several | - | ACV55237_1 or ACV55332_1 | -
Protoheme transport via ABC system (periplasm) | ATP [cytosol] + H2O [cytosol] + Protoheme [cytosol] -> ADP [cytosol] + H+ [cytosol] + Phosphate [cytosol] + Protoheme [periplasm] | several | 3.6.3.41 | - | -
Pantothenate sodium symporter (periplasm) | Sodium [periplasm] + (R)-Pantothenate [periplasm] -> Sodium [cytosol] + (R)-Pantothenate [cytosol] | several | - | ACV55865_1 | -
Inorganic diphosphatase (one proton translocation) (periplasm) | H2O [cytosol] + Diphosphate [cytosol] -> 2 Phosphate [cytosol] + H+ [periplasm] | several | 3.6.1.1 | ACV55769_1 | -
Na+/Propionate symporter (periplasm) | Sodium [periplasm] + Propionate (n-C3:0) [periplasm] -> Sodium [cytosol] + Propionate (n-C3:0) [cytosol] | several | - | ACV54062_1 or ACV56100_1 | -
L-proline reversible transport via proton symport (periplasm) | H+ [periplasm] + L-Proline [periplasm] <-> H+ [cytosol] + L-Proline [cytosol] | several | - | ACV54140_1 | -
Na+/Proline-L symporter (periplasm) | Sodium [periplasm] + L-Proline [periplasm] -> Sodium [cytosol] + L-Proline [cytosol] | several | - | ACV54062_1 or ACV56100_1 | -
Putrescine transport via ABC system (periplasm) | ATP [cytosol] + H2O [cytosol] + Putrescine [periplasm] -> ADP [cytosol] + H+ [cytosol] + Phosphate [cytosol] + Putrescine [cytosol] | several | 3.6.3.31 | ACV55994_1 | -
Putrescine transport in via proton symport | H+ [periplasm] + Putrescine [periplasm] -> H+ [cytosol] + Putrescine [cytosol] | several | - | ACV54181_1 | -
Pyridoxamine import | Pyridoxamine [periplasm] -> Pyridoxamine [cytosol] | several | - | - | -
Salmochelin S4 transport via ABC system periplasm | ATP [cytosol] + H2O [cytosol] + Salmochelin-S4 [cytosol] -> ADP [cytosol] + H+ [cytosol] + Phosphate [cytosol] + Salmochelin-S4 [periplasm] | several | - | ACV54329_1 | -
L-serine via sodium symport (periplasm) | Sodium [periplasm] + L-Serine [periplasm] -> Sodium [cytosol] + L-Serine [cytosol] | several | - | ACV55896_1 | -
L-valine reversible transport via proton symport (periplasm) | H+ [periplasm] + L-Valine [periplasm] <-> H+ [cytosol] + L-Valine [cytosol] | several | - | ACV55419_1 | -
L-arabinose transport via proton symport (periplasm) | L-Arabinose [periplasm] + H+ [periplasm] <-> L-Arabinose [cytosol] + H+ [cytosol] | several | - | - | -
L-arabinose transport via proton antiport (periplasm) | L-Arabinose [cytosol] + H+ [periplasm] -> H+ [cytosol] + L-Arabinose [periplasm] | several | - | ACV55156_1 or ACV56261_1 | -
Arsenate reversible transport via symport (periplasm) | H+ [periplasm] + Arsenate [periplasm] <-> Arsenate [cytosol] + H+ [cytosol] | several | - | ACV56665_1 | -
Arsenate transporter via sodium antiport (periplasm) | Arsenate [cytosol] + Sodium [periplasm] -> Sodium [cytosol] + Arsenate [periplasm] | several | - | - | -
CITt kt | Citrate [periplasm] + H+ [periplasm] -> Citrate [cytosol] + H+ [cytosol] | several | - | ACV54342_1 | -
Citrate transport out via proton antiport (periplasm) | Citrate [cytosol] + H+ [periplasm] -> H+ [cytosol] + Citrate [periplasm] | several | - | - | -
L-cysteine export via ABC system (cytoplasm to periplasm) | ATP [cytosol] + L-Cysteine [cytosol] + H2O [cytosol] -> ADP [cytosol] + H+ [cytosol] + Phosphate [cytosol] + L-Cysteine [periplasm] | several | 3.6.3.21 | ACV55408_1 and ACV55409_1 | -
L-cysteine uptake via ABC system (periplasm) | ATP [cytosol] + H2O [cytosol] + L-Cysteine [periplasm] -> ADP [cytosol] + L-Cysteine [cytosol] + H+ [cytosol] + Phosphate [cytosol] | several | 3.6.3.21 | ACV54229_1 and ACV54644_1 and ACV54645_1 | -
L-cysteine export via facilitated transport | L-Cysteine [cytosol] -> L-Cysteine [periplasm] | several | - | ACV55518_1 or ACV56966_1 | -
D-arabinose transport via proton symport (periplasm) | H+ [periplasm] + D Arabinose [periplasm] -> H+ [cytosol] + D Arabinose [cytosol] | several | - | - | -
D-arabinose transport via proton antiport (periplasm) | H+ [periplasm] + D Arabinose [cytosol] -> H+ [cytosol] + D Arabinose [periplasm] | several | - | ACV55156_1 or ACV56261_1 | -
Formate transport via proton symport (uptake only, periplasm) | Formate [periplasm] + H+ [periplasm] -> Formate [cytosol] + H+ [cytosol] | several | - | ACV55657_1 | -
Formate transport via diffusion (cytoplasm to periplasm) | Formate [cytosol] -> Formate [periplasm] | several | - | ACV55657_1 | -
Glutathione export via ABC system (cytoplasm to periplasm) | ATP [cytosol] + Reduced glutathione [cytosol] + H2O [cytosol] -> ADP [cytosol] + H+ [cytosol] + Phosphate [cytosol] + Reduced glutathione [periplasm] | several | - | ACV55408_1 and ACV55409_1 | -
Reduced glutathione via ABC system (periplasm) | ATP [cytosol] + H2O [cytosol] + Reduced glutathione [periplasm] -> ADP [cytosol] + Reduced glutathione [cytosol] + H+ [cytosol] + Phosphate [cytosol] | several | - | (ACV54224_1 and ACV55192_1 and ACV56108_1 and ACV56110_1) or (ACV54224_1 and ACV55192_1 and ACV56108_1 and ACV56164_1) | -
Melibiose transport in via symport (periplasm) | H+ [periplasm] + Melibiose [periplasm] -> H+ [cytosol] + Melibiose [cytosol] | several | - | - | -
Melibiose transport in via antiport (periplasm) | Melibiose [cytosol] + H+ [periplasm] -> H+ [cytosol] + Melibiose [periplasm] | several | - | ACV55156_1 or ACV56261_1 | -
L-threonine efflux transport via proton antiport (periplasm) | L-Threonine [cytosol] + H+ [periplasm] -> H+ [cytosol] + L-Threonine [periplasm] | several | - | ACV56417_1 | -
L-threonine  via sodium symport (periplasm) | Sodium [periplasm] + L-Threonine [periplasm] -> Sodium [cytosol] + L-Threonine [cytosol] | several | - | ACV55896_1 | -

Genes: ACV55328_1, ACV56477_1, ACV54342_1, ACV55191_1, ACV55192_1, ACV55193_1, ACV55194_1, ACV56112_1, ACV55156_1, ACV56261_1, ACV54659_1, ACV56152_1, ACV56455_1, ACV56913_1, ACV56665_1, ACV55152_1, ACV54140_1, ACV55408_1, ACV55409_1, ACV54229_1, ACV54644_1, ACV54645_1, ACV55518_1, ACV56966_1, ACV55657_1, ACV56762_1, ACV54142_1, ACV54224_1, ACV56108_1, ACV56110_1, ACV56164_1, ACV55419_1, ACV54162_1, ACV56481_1, ACV55237_1, ACV55332_1, ACV55865_1, ACV55769_1, ACV54062_1, ACV56100_1, ACV55994_1, ACV54181_1, ACV54329_1, ACV55896_1, ACV56417_1

Subsystem: Transport, Inner Membrane